Draft_meliloti_refined_model (diCenzo-GC/Tn-Core): Retinol metabolism
Organism: an organism or community that the file does not name
7 reactions and 9 genes.
The model file names no subsystems; reactions are grouped by the subsystem or pathway that their identifiers have in BiGG, VMH, KEGG or MetaCyc, so a group may be only a fragment of its pathway.

1. Palmitoyl-CoA:retinol O-acyltransferase (rxn11892_c0), EC 2.3.1.76
   Palmitoyl-CoA + 11-cis-Retinol <=> CoA + 11-cis-Retinyl palmitate  (cytosol)
   Genes: smb21532
   Note: PROTEIN_ASSOCIATION:smb21532

2. retinal:NAD+ oxidoreductase (rxn11896_c0), EC 1.2.1.36
   H2O + NAD + 9-cis-Retinal <=> 2 H+ + NADH + 9-cis-Retinoic acid  (cytosol)
   Genes: sma1415
   Note: PROTEIN_ASSOCIATION:sma1415

3. Palmitoyl-CoA:retinol O-acyltransferase (rxn01701_c0), EC 2.3.1.76
   Palmitoyl-CoA + Retinol <=> CoA + Retinol palmitate  (cytosol)
   Genes: smb21532
   Note: PROTEIN_ASSOCIATION:smb21532

4. Retinyl-palmitate palmitohydrolase (rxn01702_c0), EC 3.1.1.-, 3.1.1.1, 3.1.1.21
   H2O + Retinol palmitate <=> H+ + Palmitate + Retinol  (cytosol)
   Genes: smc00883
   Note: PROTEIN_ASSOCIATION:smc00883

5. Acyl-CoA:retinol O-acyltransferase (rxn06160_c0), EC 2.3.1.76
   Retinol + Acyl-CoA <=> H+ + CoA + Retinyl ester  (cytosol)
   Genes: smb21532
   Note: PROTEIN_ASSOCIATION:smb21532

6. Retinol:NAD+ oxidoreductase (rxn01530_c0), EC 1.1.1.1, 1.1.1.105
   NAD + Retinol <=> H+ + NADH + Retinal  (cytosol)
   Genes: smb20388 or smc01816 or sma1296 or smc00680 or smc04270 or smc01582
   Note: PROTEIN_ASSOCIATION:(smb20388 or smc01816 or sma1296 or smc00680 or smc04270 or smc01582)

7. retinal:NAD+ oxidoreductase (rxn01529_c0), EC 1.2.1.36
   H2O + NAD + Retinal <=> 2 H+ + NADH + Tretin M  (cytosol)
   Genes: sma1415
   Note: PROTEIN_ASSOCIATION:sma1415